GeneralModel (HelikarLab/COMO): Eicosanoid metabolism
Organism: Homo sapiens
93 reactions and 38 genes.

- Arachidonate + 2 Oxygen => Prostaglandin-G2 in the endoplasmic_reticulum. Prostaglandin-Endoperoxide Synthase (EC 1.14.99.1), encoded by PTGS2 or PTGS1.
- Prostaglandin-G2 + 2 H+ => H2O + Prostaglandin H2 in the endoplasmic_reticulum. Prostaglandin-Endoperoxide Synthase (EC 1.14.99.1), encoded by PTGS2 or PTGS1.
- Prostaglandin H2 <=> Prostaglandin D2 in the endoplasmic_reticulum. Prostaglandin-H2 D-isomerase [Precursor] (EC 5.3.99.2), encoded by PTGDS or HPGDS. noted on RER, but also cytoplasmic structures NJ
- Prostaglandin D2 <=> Prostaglandin J2 + H2O in the endoplasmic_reticulum. RE2079, no gene assigned.
- Prostaglandin J2 <=> Delta12-Prostaglandin J2 in the endoplasmic_reticulum. RE3421, no gene assigned.
- Prostaglandin D2 <=> Delta12-Prostaglandin J2 + H2O in the endoplasmic_reticulum. RE3524 (EC 3.3.2.6), no gene assigned.
- Prostaglandin H2 <=> Prostaglandin E2 in the endoplasmic_reticulum. Prostaglandin E synthase (EC 5.3.99.3), encoded by PTGES2 or PTGES.
- Prostaglandin H2 <=> Prostaglandin I2 in the endoplasmic_reticulum. Prostaglandin I2 synthase (EC 5.3.99.4), encoded by PTGIS.
- H2O + Prostaglandin I2 <=> 6-Oxo-Prostaglandin F1Alpha in the endoplasmic_reticulum. RE2958, no gene assigned.
- Prostaglandin H2 => Thromboxane A2 in the endoplasmic_reticulum. Thromboxane-A synthase (EC 5.3.99.5), encoded by TBXAS1.
- H2O + Thromboxane A2 <=> 9S,11,15S-Trihydroxy-Thromboxa-5Z,13E-Dien-1-Oic Acid in the endoplasmic_reticulum. HMR 1315, no gene assigned.
- 6-Oxo-Prostaglandin F1Alpha <=> H2O + Prostaglandin I2 in the cytoplasm. HMR 1318, no gene assigned.
- Prostaglandin-A2 + H2O <=> Prostaglandin E2 in the cytoplasm. HMR 1321 (EC 4.2.1.-), encoded by RPP14 or SCARF2.
- H+ + NADPH + Prostaglandin E2 => NADP+ + Prostaglandin F2Alpha in the cytoplasm. Carbonyl reductase [NADPH] 1 (EC 1.1.1.197), encoded by CBR1. multiple EC EC 1.1.1.189 EC 1.1.1.197 NJ
- NAD+ + Prostaglandin F2Alpha <=> 15-Keto-Prostaglandin F2A + H+ + NADH in the cytoplasm. Formation of 15-Keto-Prostaglandin F2A (EC 1.1.1.141, 1.1.1.196), encoded by HPGD. smiley solution for gap filling
- NAD+ + Prostaglandin F2Alpha => H+ + NADH + Prostaglandin H2 in the cytoplasm. HMR 1325 (EC 1.1.1.188), encoded by AKR1C3.
- Prostaglandin H2 => Prostaglandin E2 in the cytoplasm. HMR_1312 (EC 5.3.99.3), encoded by PTGES3 or PTGES2 or PTGES.
- Prostaglandin E2 <=> Prostaglandin-B2 + H2O in the cytoplasm. RE2069, no gene assigned.
- Prostaglandin-C2 <=> Prostaglandin-B2 in the cytoplasm. Prostaglandin-A1 Delta-Isomerase (EC 5.3.3.9), no gene assigned.
- Prostaglandin H2 <=> Prostaglandin D2 in the cytoplasm. Prostaglandin-H2 D-isomerase [Precursor] (EC 5.3.99.2), encoded by PTGDS or HPGDS. noted on RER, but also cytoplasmic structures NJ
- H+ + NADPH + Prostaglandin D2 <=> NADP+ + Prostaglandin F2Alpha in the cytoplasm. (5Z, 13E)- (15S)-9Alpha, 11Alpha, 15-Trihydroxyprosta-5, 13-Dienoate:NADP+ 11-Oxidoreductase (EC 1.1.1.188), encoded by AKR1C3.
- NADP+ + Prostaglandin F2Alpha <=> H+ + NADPH + Prostaglandin H2 in the cytoplasm. Prostaglandin-F Synthase (EC 1.1.1.188), no gene assigned.
- Prostaglandin H2 <=> Malonic Dialdehyde + (12S)-12-hydroxyheptadeca-5,8,10-trienoic acid (12S-HHT) + 2 H+ in the cytoplasm. RE1077 (EC 5.3.99.5), no gene assigned.
- Prostaglandin J2 + H2O <=> Prostaglandin D2 in the cytoplasm. HMR 1332 (EC 1.1.1.184, 1.1.1.189), no gene assigned.
- Prostaglandin D2 <=> 15-Deoxy-Pgd2 + H2O in the cytoplasm. RE3422 (EC 1.4.3.6), no gene assigned.
- Delta12-Prostaglandin J2 <=> Prostaglandin J2 in the cytoplasm. HMR 1373, no gene assigned.
- Prostaglandin J2 <=> 15-Deoxy-Prostaglandin J2 + H2O in the cytoplasm. RE2080, no gene assigned.
- Delta12-Prostaglandin J2 <=> 15-Deoxy-Prostaglandin J2 + H2O in the cytoplasm. RE3423 (EC 1.4.3.6), no gene assigned.
- Dihomo-Gamma-Linolenate + Oxygen => 15-Hydroperoxyeicosa-8Z,11Z,13E-Trienoate in the cytoplasm. Arachidonate 15-Lipoxygenase (EC 1.13.11.33), encoded by ALOX15 or ALOX15B.
- 15-Hydroperoxyeicosa-8Z,11Z,13E-Trienoate + 2 H+ <=> 15-Hydroxy-(8Z,11Z,13E)-Eicosatrienoate + H2O in the cytoplasm. RE3570 (EC 1.13.11.31), no gene assigned.
- Dihomo-Gamma-Linolenate + 2 Oxygen => Prostaglandin G1 in the cytoplasm. Prostaglandin-Endoperoxide Synthase (EC 1.14.99.1), encoded by PTGS2 or PTGS1.
- H2O + Leukotriene C4 <=> Glycine + Leukotriene F4 in the cytoplasm. Leukotriene C4 carboxypeptidase (EC 2.3.2.2), no gene assigned. Converts leukotriene C4 (LTC4) to leukotriene F4 (LTF4). NJ
- H2O + Leukotriene D4 <=> Glycine + Leukotriene E4 in the cytoplasm. Leukotriene D4 dipeptidase (EC 3.4.14.6), no gene assigned. Converts leukotriene D4 (LTD4) to leukotriene E4 (LTE4). unknown compartmentalization, cytosolic by default NJ
- L-Glutamate + Leukotriene E4 <=> H2O + Leukotriene F4 in the cytoplasm. Gamma-glutamyltransferase (EC 2.3.2.2), no gene assigned. Converts leukotriene E4 (LTE4) to leukotriene D4 (LTE4). NJ
- Reduced Glutathione + Leukotriene A4 => Leukotriene C4 in the endoplasmic_reticulum. Leukotriene C4 synthase (EC 4.4.1.20), encoded by LTC4S or MGST3 or MGST2. previous EC 2.5.1.37 EC: 4.4.1.20 NJ
- H2O + Leukotriene C4 <=> L-Glutamate + Leukotriene D4 in the endoplasmic_reticulum. Gamma-glutamyltransferase 5 (EC 2.3.2.2), encoded by GGT5. Cleaves the gamma-glutamyl peptide bond of glutathione conjugates, but maybe not glutathione itself. Converts leukotriene C4 (LTC4) to leukotriene D4 (LTD4). NJ
- Arachidonate + H+ + NADPH + Oxygen => 12 Hydroxy Arachidonic Acid + H2O + NADP+ in the endoplasmic_reticulum. Cytochrome P450 4B1 (EC 1.14.14.1), encoded by CYP2F1. _12 hydroxylation of arachidonic acid NJ
- Arachidonate + H+ + NADPH + Oxygen => H2O + NADP+ + W-Hydroxyl Arachidonic Acid in the endoplasmic_reticulum. Cytochrome p450 4F12/4F2 (EC 1.14.14.1), encoded by CYP4F12. omega hydroxylation of arachidonic acid NJ
- H+ + Leukotriene B4 + NADPH + Oxygen => H2O + W-Hydroxyl Leukotriene B4 + NADP+ in the endoplasmic_reticulum. Cytochrome p450 4F12/4F2 (EC 1.14.14.1), encoded by CYP4F3 or CYP4F2 or CYP4F12. omega hydroxylation of leukotriene B4 - see CYP4F3 NJ
- W-Hydroxyl Leukotriene B4 + NADPH + 1.5 Oxygen => 2 H2O + W-Carboxy Leukotriene B4 + NADP+ in the endoplasmic_reticulum. Cytochrome p450 leukotriene B4, no gene assigned. further oxidation of omega hydroxy LTB4 (leukotriene B4) stoichiometry inferrered - explicity primary literature refs not found NJ
- 20-Oxo-Leukotriene B4 + H2O + NAD+ <=> 2 H+ + W-Carboxy Leukotriene B4 + NADH in the endoplasmic_reticulum. Aldehyde Dehydrogenase (NAD+) (EC 1.2.1.3), encoded by ALDH3A2 or ALDH3A1.
- H2O + H+ + W-Carboxy Leukotriene B4 <=> 20-Trihydroxy-Leukotriene-B4 in the endoplasmic_reticulum. RE3016 (EC 1.1.1.2), no gene assigned.
- W-Hydroxyl Leukotriene B4 + NAD+ <=> 20-Oxo-Leukotriene B4 + H+ + NADH in the endoplasmic_reticulum. Alcohol Dehydrogenase (EC 1.1.1.1), no gene assigned.
- 20-Oxo-Leukotriene B4 + H2O <=> 20-Dihydroxyleukotriene B4 in the endoplasmic_reticulum. RE3017 (EC 1.3.3.6), no gene assigned.
- 20-Dihydroxyleukotriene B4 + H+ + NADPH + Oxygen => 20-Trihydroxy-Leukotriene-B4 + H2O + NADP+ in the endoplasmic_reticulum. Leukotriene-B4 20-Monooxygenase (EC 1.14.13.30), encoded by CYP4F2 or CYP4F3 or CYP4F22.
- H+ + W-Hydroxyl Leukotriene B4 + NADPH + Oxygen => 20-Dihydroxyleukotriene B4 + H2O + NADP+ in the endoplasmic_reticulum. Leukotriene-B4 20-Monooxygenase (EC 1.14.13.30), encoded by CYP4F2 or CYP4F3 or CYP4F22.
- Arachidonate + H+ + NADPH + Oxygen => 18 Hydroxy Arachidonic Acid + H2O + NADP+ in the endoplasmic_reticulum. Cytochrome p450 4F8 (EC 1.14.14.1), encoded by CYP4F8. w-2 hydroxylation of arachidonic acid -> 19R-Hydroxyprostaglandins NJ
- Arachidonate + H+ + NADPH + 2 Oxygen => H2O + NADP+ + Prostaglandin H2 in the endoplasmic_reticulum. Prostaglandin G/H synthase (EC 1.14.99.1), encoded by PTGS2 or PTGS1.
- Anandamide + H2O <=> Arachidonate + Ethanolamine in the cytoplasm. RE1978, no gene assigned.
- Arachidonate + Oxygen => 12-Hydroperoxyeicosa-5,8,10,14-tetraenoate in the cytoplasm. Arachidonate 12-lipoxygenase (EC 1.13.11.31), encoded by ALOX12.
- Arachidonate + Oxygen => 15S-Hydroperoxyeicosatetraenoate in the cytoplasm. Arachidonate 15-lipoxygenase (EC 1.13.11.33), encoded by ALOX15B or ALOX15. Converts arachidonic acid to 15S-hydroperoxyeicosatetraenoic acid. Also acts on C-12 of arachidonate as well as on linoleic acid. NJ
- 15S-Hydroperoxyeicosatetraenoate <=> 15(S)-(15R)-15-Hydroxyeicosa-5Z,8Z,11Z,13E,17Z-Pentaenoate + H2O in the cytoplasm. RE3490 (EC 3.1.2.2), no gene assigned.
- Arachidonate + Oxygen => 5(S)-Hydroperoxyeicosatetraenoic Acid in the cytoplasm. Arachidonate 5-lipoxygenase (EC 1.13.11.34), encoded by ALOX5. cofactors + usage still not clear see version ALOX5b for ATP concomittant hydrolysis - literature notes in vitro requirement for Ca and ATP for activity in addition to Fe
- 5(S)-Hydroperoxyeicosatetraenoic Acid => H2O + Leukotriene A4 in the cytoplasm. Arachidonate 5-lipoxygenase (EC 1.13.11.34), encoded by ALOX5. PMID 2829172. cofactors + usage still not clear unknown mechanism - biochemistry supported by  PMID: 2829172, 11160764
- H2O + Leukotriene A4 => Leukotriene B4 in the cytoplasm. Leukotriene A-4 hydrolase (EC 3.3.2.6), encoded by LTA4H.
- Leukotriene B4 + NAD+ <=> 12-Oxo-Leukotriene B4 + H+ + NADH in the cytoplasm. Carbonyl Reductase (NADPH) (EC 1.1.1.184), encoded by CBR3 or CBR1.
- 12-Oxo-Leukotriene B4 + H+ + NADH <=> 10,11-Dihydro-12-Oxo-Ltb4 + NAD+ in the cytoplasm. RE3430 (EC 1.4.3.6), encoded by CBR1.
- 10,11-Dihydro-12-Oxo-Ltb4 + H+ + NADPH <=> 10,11-Dihydro-Leukotriene B4 + NADP+ in the cytoplasm. Carbonyl Reductase (NADPH) (EC 1.1.1.184), encoded by CBR3 or CBR1.
- 10,11-Dihydro-Leukotriene B4 <=> 10,11-Dihydro-12-Epi-Leukotriene B4 in the cytoplasm. RE3431 (EC 2.5.1.10), no gene assigned.
- 10,11-Dihydro-12-Epi-Leukotriene B4 + H+ + NADPH + Oxygen => 20-Oh-10,11-Dihydro-Leukotriene B4 + H2O + NADP+ in the cytoplasm. Leukotriene-B4 20-Monooxygenase (EC 1.14.13.30), no gene assigned.
- 20-Oh-10,11-Dihydro-Leukotriene B4 + H+ + NADPH + Oxygen => 10,11-Dihydro-20-Dihydroxy-Leukotriene B4 + H2O + NADP+ in the cytoplasm. Leukotriene-B4 20-Monooxygenase (EC 1.14.13.30), no gene assigned.
- 10,11-Dihydro-20-Dihydroxy-Leukotriene B4 + H+ + NADPH + Oxygen => 10,11-Dihydro-20-Trihydroxy-Leukotriene B4 + H2O + NADP+ in the cytoplasm. Leukotriene-B4 20-Monooxygenase (EC 1.14.13.30), no gene assigned.
- 10,11-Dihydro-20-Trihydroxy-Leukotriene B4 <=> 20-COOH-10,11-Dihydro-Leukotriene B4 + H2O + H+ in the cytoplasm. RE3437 (EC 2.3.1.16), no gene assigned.
- H+ + W-Carboxy Leukotriene B4 + NADPH <=> 20-COOH-10,11-Dihydro-Leukotriene B4 + NADP+ in the cytoplasm. Carbonyl Reductase (NADPH) (EC 1.1.1.184), encoded by CBR3 or CBR1.
- Arachidonate + H+ + NADPH + 2 Oxygen => H2O + NADP+ + Prostaglandin H2 in the cytoplasm. Prostaglandin G/H synthase (EC 1.14.99.1), encoded by PTGS2 or PTGS1.
- Prostaglandin E2 <=> Prostaglandin-A2 + H2O in the mitochondrion. RE2078, no gene assigned.
- Leukotriene B4 + NAD+ <=> 12-Oxo-Leukotriene B4 + H+ + NADH in the mitochondrion. Carbonyl Reductase (NADPH) (EC 1.1.1.184), encoded by DHRS4.
- 12-Oxo-Leukotriene B4 + H+ + NADH <=> 10,11-Dihydro-12-Oxo-Ltb4 + NAD+ in the mitochondrion. RE3430 (EC 1.14.13.30), no gene assigned.
- 10,11-Dihydro-12-Oxo-Ltb4 + H+ + NADPH <=> 10,11-Dihydro-12-Epi-Leukotriene B4 + NADP+ in the mitochondrion. Carbonyl Reductase (NADPH) (EC 1.1.1.184), encoded by DHRS4.
- Leukotriene B4 + NAD+ <=> 12-Oxo-Leukotriene B4 + H+ + NADH in the peroxisome. Carbonyl Reductase (NADPH) (EC 1.1.1.184), encoded by DHRS4.
- 12-Oxo-Leukotriene B4 + H+ + NADH <=> 10,11-Dihydro-12-Oxo-Ltb4 + NAD+ in the peroxisome. RE3430 (EC 1.14.13.30), no gene assigned.
- 10,11-Dihydro-12-Oxo-Ltb4 + H+ + NADPH <=> 10,11-Dihydro-12-Epi-Leukotriene B4 + NADP+ in the peroxisome. Carbonyl Reductase (NADPH) (EC 1.1.1.184), encoded by DHRS4.
- W-Hydroxyl Leukotriene B4 + NAD+ <=> 20-Oxo-Leukotriene B4 + H+ + NADH in the mitochondrion. Alcohol Dehydrogenase (EC 1.1.1.1), encoded by ADHFE1.
- 20-Oxo-Leukotriene B4 + H2O + NAD+ <=> 2 H+ + W-Carboxy Leukotriene B4 + NADH in the mitochondrion. Aldehyde Dehydrogenase (NAD+) (EC 1.2.1.3), encoded by ALDH2 or ALDH1B1 or ALDH7A1.
- H+ + W-Carboxy Leukotriene B4 + NADPH <=> 20-COOH-10,11-Dihydro-Leukotriene B4 + NADP+ in the mitochondrion. Carbonyl Reductase (NADPH) (EC 1.1.1.184), encoded by DHRS4.
- 20-Oxo-Leukotriene B4 + H2O + NAD+ <=> 2 H+ + W-Carboxy Leukotriene B4 + NADH in the cytoplasm. Aldehyde Dehydrogenase (NAD+) (EC 1.2.1.3), encoded by ALDH9A1 or ALDH3A1.
- 6-Trans-Leukotriene B4 (5S,12R-Dihydroxy-6E,8E,10E,14Z-Eicosatetraenoic Acid) + NADP+ <=> 5-Oxo-6-Trans-Leukotriene B4 + H+ + NADPH in the cytoplasm. Carbonyl Reductase (NADPH) (EC 1.1.1.184), encoded by CBR3 or CBR1.
- Oxygen + Timnodonic Acid C20:5, N-3 => 5-Hydroperoxy-Epa in the cytoplasm. Arachidonate 5-Lipoxygenase (EC 1.13.11.34), no gene assigned.
- 5-Hydroperoxy-Epa <=> Leukotriene A5 + H2O in the cytoplasm. RE3486 (EC 1.14.13.30), no gene assigned.
- Leukotriene A5 + H2O <=> Leukotriene B5 in the cytoplasm. Leukotriene-A4 Hydrolase (EC 3.3.2.6), no gene assigned.
- 5-Hydroperoxy-Epa + 2 H+ <=> (+-)-5-Hydroxy-6E,8Z,11Z,14Z,17Z-Eicosapentaenoic Acid + H2O in the cytoplasm. RE3493 (EC 1.3.3.6), no gene assigned.
- Oxygen + Timnodonic Acid C20:5, N-3 => 15(S)-Hydroperoxy-Epe in the cytoplasm. Prostaglandin-Endoperoxide Synthase (EC 1.14.99.1), no gene assigned.
- Oxygen + Timnodonic Acid C20:5, N-3 => 15(S)-Hydroperoxy-Epe in the endoplasmic_reticulum. Prostaglandin-Endoperoxide Synthase (EC 1.14.99.1), encoded by PTGS1 or PTGS2.
- Prostaglandin H3 <=> Prostaglandin-E3 in the cytoplasm. Prostaglandin-E Synthase (EC 5.3.99.3), no gene assigned.
- Prostaglandin-A2 <=> Prostaglandin-C2 in the cytoplasm. RE3566 (EC 1.13.11.31), no gene assigned.
- Prostaglandin H1 <=> Prostaglandin E1 in the cytoplasm. Prostaglandin-E Synthase (EC 5.3.99.3), no gene assigned.
- Prostaglandin E1 <=> Prostaglandin-A1 + H2O in the cytoplasm. RE3568 (EC 1.13.11.31), no gene assigned.
- Prostaglandin-A1 <=> Prostaglandin-C1 in the cytoplasm. RE3556 (EC 5.3.3.9), no gene assigned.
- Prostaglandin-C1 <=> Prostaglandin-B1 in the cytoplasm. Prostaglandin-A1 Delta-Isomerase (EC 5.3.3.9), no gene assigned.
- H+ + W-Carboxy Leukotriene B4 + NADPH <=> 20-COOH-10,11-Dihydro-Leukotriene B4 + NADP+ in the peroxisome. Carbonyl Reductase (NADPH) (EC 1.1.1.184), encoded by DHRS4.
- H2O + Thromboxane A2 <=> Thromboxane B2 in the cytoplasm. Formation of Thromboxane B2, no gene assigned. smiley solution for gap filling
- NAD+ + Thromboxane B2 => 11-Dehydrothromboxane B2 + H+ + NADH in the cytoplasm. NAD Dependent 11-Hydroxythromboxane B2 Dehydrogenase, no gene assigned.
- 11-Dehydrothromboxane B2 + H+ + NADH <=> 9S,11,15S-Trihydroxy-Thromboxa-5Z,13E-Dien-1-Oic Acid + NAD+ in the cytoplasm. HMR 1317 (EC 5.3.99.5), no gene assigned.